Path2Models BMID000000140803: D-Alanine metabolism
Organism: Saprospira grandis (strain Lewin)
2 reactions and 2 genes.
The model assigns no subsystems; reactions are grouped by the KEGG pathway of their KEGG reaction, so a group may be only a fragment of its pathway. Arrows are two-way because the pipeline did not curate directions.

1. D-alanine:D-alanine ligase (ADP-forming), EC 6.3.2.4
   H(+) + D-alanyl-D-alanine + ADP + phosphate <-> 2 D-alanine zwitterion + ATP  (intracellular)
   Genes: SGRA_1099

2. alanine racemase, EC 5.1.1.1
   D-alanine zwitterion <-> L-alanine zwitterion  (intracellular)
   Genes: SGRA_2938

Genes: SGRA_1099, SGRA_2938